PEP-dependent transporter in an organism or community that the file does not name
Subsystem of SRR9219961.asm1 (Gibbons-Lab/2021_microbiome_course_data), a genome-scale metabolic model of an organism or community that the file does not name. It holds 5 reactions and 16 genes.
The model file names no subsystems; reactions are grouped by the subsystem or pathway that their identifiers have in BiGG, VMH, KEGG or MetaCyc, so a group may be only a fragment of its pathway.

1. CELLBpts_2
   Cellobiose [extracellular space] + 2 H+ [cytosol] + Phosphoenolpyruvate [cytosol] → Cellobiose 6 phosphate C12H21O14P [cytosol] + Pyruvate [cytosol]
   Genes: k141_120_18 or k141_97_21 or (k141_120_18 and k141_129_5) or (k141_129_7 and k141_41_14) or (k141_129_28 and k141_129_30 and k141_129_5)

2. DACHpts
   Diacetylchitobiose [extracellular space] + Phosphoenolpyruvate [cytosol] → Diacetylchitobiose-6-phosphate [cytosol] + Pyruvate [cytosol]
   Genes: k141_120_18 and k141_129_5

3. GLCADpts
   Alpha D-glucose [extracellular space] + Phosphoenolpyruvate [cytosol] → Alpha-D-glucose 6 phosphate [cytosol] + Pyruvate [cytosol]
   Genes: (k141_181_3 and k141_249_63) or (k141_181_4 and k141_41_54) or (k141_41_53 and k141_69_16)

4. D-sorbitol transport via PEP:Pyr PTS
   Phosphoenolpyruvate [cytosol] + D-Sorbitol [extracellular space] → Pyruvate [cytosol] + D-Sorbitol 6-phosphate [cytosol]
   Genes: k141_124_53 and k141_124_54

5. TGTpts
   Phosphoenolpyruvate [cytosol] + Tagatose [extracellular space] → Pyruvate [cytosol] + D-Tagatose 6-phosphate [cytosol]
   Genes: k141_119_15

Genes: k141_120_18, k141_97_21, k141_129_5, k141_129_7, k141_41_14, k141_129_28, k141_129_30, k141_181_3, k141_249_63, k141_181_4, k141_41_54, k141_41_53, k141_69_16, k141_124_53, k141_124_54, k141_119_15